SRR9222419.asm1 (Gibbons-Lab/2021_microbiome_course_data): Glycine and Serine Metabolism
Organism: an organism or community that the file does not name
15 reactions and 24 genes.
The model file names no subsystems; reactions are grouped by the subsystem or pathway that their identifiers have in BiGG, VMH, KEGG or MetaCyc, so a group may be only a fragment of its pathway.

reaction | equation | compartment | EC | gene rule | PMID
AGTi: Alanine glyoxylate aminotransferase  irreversible | L-Alanine + Glyoxylate <=> Glycine + Pyruvate | cytosol | 2.6.1.44 | k141_186_87 | -
GHMT2r: Glycine hydroxymethyltransferase, reversible | L-Serine + 5,6,7,8-Tetrahydrofolate <=> Glycine + H2O + 5,10-Methylenetetrahydrofolate | cytosol | 2.1.2.1 | k141_238_13 or k141_82_5 | -
GLYAT: Glycine C-acetyltransferase | Acetyl-CoA + Glycine <=> L-2-Amino-3-oxobutanoate + Coenzyme A | cytosol | 2.3.1.29, 2.3.1.37 | k141_164_3 | -
AHGDx: (S)-alpha-hydroxyglutarate dehydrogenase | (S)-2-Hydroxyglutarate + Nicotinamide adenine dinucleotide <=> 2-Oxoglutarate + H+ + Nicotinamide adenine dinucleotide - reduced | cytosol | 1.1.1.272, 1.1.1.399 | k141_418_2 | -
DSERDHr: D-serine dehydrogenase | Nicotinamide adenine dinucleotide phosphate + D-Serine <=> 2-Aminomalonate semialdehyde + H+ + Nicotinamide adenine dinucleotide phosphate - reduced | cytosol | - | k141_80_18 | -
LSERDHr: L-serine dehydrogenase | Nicotinamide adenine dinucleotide phosphate + L-Serine <=> 2-Aminomalonate semialdehyde + H+ + Nicotinamide adenine dinucleotide phosphate - reduced | cytosol | 1.1.1.276 | k141_80_18 | -
GLYCK2: Glycerate kinase | ATP + (R)-Glycerate => D-Glycerate 2-phosphate + ADP + H+ | cytosol | 2.7.1.165, 2.7.1.31 | k141_173_2 or k141_452_58 | -
HSDxi: Homoserine dehydrogenase  NADH   irreversible | L-Aspartate 4-semialdehyde + H+ + Nicotinamide adenine dinucleotide - reduced => L-Homoserine + Nicotinamide adenine dinucleotide | cytosol | 1.1.1.3 | k141_200_9 | -
PGCD: Phosphoglycerate dehydrogenase | 3-Phospho-D-glycerate + Nicotinamide adenine dinucleotide => 3-Phosphohydroxypyruvate + H+ + Nicotinamide adenine dinucleotide - reduced | cytosol | 1.1.1.95 | k141_31_107 or k141_418_2 or k141_46_42 or k141_56_3 or k141_80_5 | -
PSERT: Phosphoserine transaminase | 3-Phosphohydroxypyruvate + L-Glutamate => 2-Oxoglutarate + O-Phospho-L-serine | cytosol | 2.6.1.52 | k141_186_87 or k141_56_2 | -
PSP_L: Phosphoserine phosphatase (L-serine) | H2O + O-Phospho-L-serine => Phosphate + L-Serine | cytosol | 3.1.3.3 | k141_3_39 or k141_63_13 or (k141_366_72 and k141_63_13) | -
SERD_L: L-serine deaminase | L-Serine => Ammonium + Pyruvate | cytosol | 4.3.1.15, 4.3.1.17, 4.3.1.19 | k141_293_30 or k141_432_17 or k141_84_6 | -
SARCOX: Sarcosine oxidase | H2O + O2 + Sarcosine => Formaldehyde + Glycine + Hydrogen peroxide | cytosol | 1.5.3.1 | k141_386_139 | -
SERD_D: D-serine deaminase | D-Serine => Ammonium + Pyruvate | cytosol | 4.3.1.18 | k141_84_6 | -
THRD: L-threonine dehydrogenase | Nicotinamide adenine dinucleotide + L-Threonine => L-2-Amino-3-oxobutanoate + H+ + Nicotinamide adenine dinucleotide - reduced | cytosol | 1.1.1.103 | k141_164_2 or k141_165_12 or k141_92_6 | -